Cysteine Metabolism in Achromobacter xylosoxidans
Subsystem of Achromobacter xylosoxidans GCA_000165835.1 (cristalzucsd/Achromobacter_xylosoxidans), a genome-scale metabolic model of Achromobacter xylosoxidans. It holds 13 reactions and 22 genes.
The model file names no subsystems; reactions are grouped by the subsystem or pathway that their identifiers have in BiGG, VMH, KEGG or MetaCyc, so a group may be only a fragment of its pathway.

- ATP + H2O + Sulfate + GTP => Phosphate + GDP + Diphosphate + Adenosine 5'-phosphosulfate in the cytoplasm. Sulfate adenyltransferase (EC 2.7.7.4), encoded by G_ADP15083__46__1 [ADP15083.1] and G_ADP15084__46__1 [ADP15084.1]. MetaNetX MNXR104241.
- ATP + Adenosine 5'-phosphosulfate => H+ + ADP + 3'-Phosphoadenylyl sulfate in the cytoplasm. Adenylyl-sulfate kinase (EC 2.7.1.25), no gene assigned. Rhea 24155, 24152; KEGG R00509; MetaNetX MNXR95159.
- 3'-Phosphoadenylyl sulfate + Reduced thioredoxin => 2 H+ + Sulfite + Oxidized thioredoxin + Adenosine 3',5'-bisphosphate in the cytoplasm. Phosphoadenylyl-sulfate reductase (thioredoxin) (EC 1.8.4.8), encoded by (G_ADP15082__46__1 [ADP15082.1] and G_ADP15457__46__1 [ADP15457.1]) or G_ADP16741__46__1 [ADP16741.1]. KEGG R02021; MetaNetX MNXR102376.
- Adenosine 3',5'-bisphosphate + H2O => Phosphate + AMP in the cytoplasm. 3',5'-bisphosphate nucleotidase (EC 3.1.3.7, 3.1.3.97), no gene assigned. Rhea 10041, 10040; KEGG R00188; MetaNetX MNXR96321.
- 5 H+ + Sulfite + 3 NADPH => Hydrogen sulfide + 3 NADP+ + 3 H2O in the cytoplasm. Sulfite reductase (NADPH2) (EC 1.8.1.2), encoded by G_ADP13873__46__1 [ADP13873.1]. Rhea 13802, 13803; KEGG R00858; MetaNetX MNXR104650.
- Hydrogen sulfide + O-Acetyl-L-serine => Acetate + H+ + L-Cysteine in the cytoplasm. Cysteine synthase (EC 2.5.1.47, 2.5.1.65), encoded by G_ADP15061__46__1 [ADP15061.1]. Rhea 14829, 14831; KEGG R00897; MetaNetX MNXR97007.
- L-Cysteine + H2O => Ammonium + Hydrogen sulfide + Pyruvate in the cytoplasm. Cysteine Desulfhydrase (EC 4.4.1.28, 4.4.1.8, 4.4.1.1), encoded by G_ADP13485__46__1 [ADP13485.1] or G_ADP16346__46__1 [ADP16346.1]. Rhea 24932, 24931; KEGG R00782; MetaNetX MNXR96994.
- 2-Oxoglutarate + L-Cysteine => L-Glutamate + Mercaptopyruvate in the cytoplasm. Cysteine transaminase (EC 2.6.1.3, 2.6.1.1), encoded by G_ADP16211__46__1 [ADP16211.1] or G_ADP16857__46__1 [ADP16857.1] or G_ADP19411__46__1 [ADP19411.1] or G_ADP19791__46__1 [ADP19791.1]. Rhea 17444, 17442; KEGG R00896, R00895; MetaNetX MNXR96990.
- Hydrogen cyanide + Mercaptopyruvate => Thiocyanate + H+ + Pyruvate in the cytoplasm. 3-mercaptopyruvate sulfurtransferase (EC 2.8.1.2), encoded by G_ADP15147__46__1 [ADP15147.1]. Rhea 21741, 21740; KEGG R03106; MetaNetX MNXR138585.
- Glutaredoxin (reduced) + 3'-Phosphoadenylyl sulfate => 2 H+ + Sulfite + Adenosine 3',5'-bisphosphate + Glutaredoxin (oxidized) in the cytoplasm. Phosphoadenylyl-sulfate reductase (glutaredoxin) (EC 1.8.4.8), encoded by (G_ADP15082__46__1 [ADP15082.1] and G_ADP19365__46__1 [ADP19365.1]) or (G_ADP19254__46__1 [ADP19254.1] and G_ADP15082__46__1 [ADP15082.1]). MetaNetX MNXR102377.
- L-Serine + Acetyl-CoA <=> O-Acetyl-L-serine + CoA in the cytoplasm. Serine O-acetyltransferase (EC 2.3.1.30), encoded by G_ADP17792__46__1 [ADP17792.1]. Rhea 24560, 24563; KEGG R00586; MetaNetX MNXR104275.
- Cys Gly + H2O => L-Cysteine + Glycine in the cytoplasm. Alanyl aminopeptidase (cys-gly) (EC 3.4.11.2, 3.4.13.18, 3.4.11.23, 3.4.11.1, 3.4.13.-), encoded by G_ADP14907__46__1 [ADP14907.1] or G_ADP15238__46__1 [ADP15238.1] or G_ADP16120__46__1 [ADP16120.1] or G_ADP16963__46__1 [ADP16963.1]. Rhea 28786, 28785; KEGG R00899; MetaNetX MNXR95828.
- D-Cysteine + H2O => Ammonium + Hydrogen sulfide + Pyruvate in the cytoplasm. D-cysteine desulfhydrase (EC 4.4.1.15), encoded by G_ADP14981__46__1 [ADP14981.1]. Rhea 11269, 11270; KEGG R01874; MetaNetX MNXR96992.

Genes: G_ADP13485__46__1, G_ADP16346__46__1, G_ADP15083__46__1, G_ADP15084__46__1, G_ADP17792__46__1, G_ADP15082__46__1, G_ADP15457__46__1, G_ADP16741__46__1, G_ADP13873__46__1, G_ADP15147__46__1, G_ADP14907__46__1, G_ADP15238__46__1, G_ADP16120__46__1, G_ADP16963__46__1, G_ADP19365__46__1, G_ADP19254__46__1, G_ADP14981__46__1, G_ADP16211__46__1, G_ADP16857__46__1, G_ADP19411__46__1, G_ADP19791__46__1, G_ADP15061__46__1